Alanine, aspartate and glutamate metabolism in Streptococcus suis (strain GZ1)
Subsystem of Path2Models BMID000000142704, a genome-scale metabolic model of Streptococcus suis (strain GZ1). It holds 23 reactions and 16 genes.
The model assigns no subsystems; reactions are grouped by the KEGG pathway of their KEGG reaction, so a group may be only a fragment of its pathway. Arrows are two-way because the pipeline did not curate directions.

- H2O + L-glutamine zwitterion + 5-phosphoribosyl diphosphate ⇌ diphosphate(3-) + 5-phosphonato-D-ribosylaminium(1-) + L-glutamate in the intracellular. 5-phosphoribosylamine:diphosphate phospho-alpha-D-ribosyltransferase (glutamate-amidating) (EC 2.4.2.14), encoded by SSGZ1_0027.
- H2O + 2 ATP + L-glutamine zwitterion + bicarbonate ⇌ 2 H(+) + carbamoyl phosphate(2-) + 2 ADP + L-glutamate + phosphate in the intracellular. hydrogen-carbonate:L-glutamine amido-ligase (ADP-forming, carbamate-phosphorylating) (EC 6.3.5.5), encoded by SSGZ1_0775 or SSGZ1_0776.
- H(+) + N-carbamoyl-L-aspartate(2-) + phosphate ⇌ carbamoyl phosphate(2-) + L-aspartate(1-) in the intracellular. carbamoyl-phosphate:L-aspartate carbamoyltransferase (EC 2.1.3.2), encoded by SSGZ1_0774.
- H(+) + IMP(2-) + L-aspartate(1-) + GTP ⇌ 2 H(+) + GDP(2-) + N(6)-(1,2-dicarboxylatoethyl)-AMP(4-) + phosphate in the intracellular. IMP:L-aspartate ligase (GDP-forming) (EC 6.3.4.4), encoded by SSGZ1_1780.
- AMP + fumarate(2-) ⇌ N(6)-(1,2-dicarboxylatoethyl)-AMP(4-) in the intracellular. N6-(1,2-dicarboxyethyl)AMP AMP-lyase (fumarate-forming) (EC 4.3.2.2), encoded by SSGZ1_0036.
- H(+) + diphosphate(3-) + AMP + L-asparagine zwitterion ⇌ NH4(+) + ATP + L-aspartate(1-) in the intracellular. L-aspartate:ammonia ligase (AMP-forming) (EC 6.3.1.1, 6.3.5.4), encoded by SSGZ1_0416 or SSGZ1_0312.
- NH4(+) + L-aspartate(1-) ⇌ L-asparagine zwitterion + H2O in the intracellular. L-Asparagine amidohydrolase (EC 3.5.1.1, 3.5.1.38, 3.5.5.4), encoded by SSGZ1_0312 or SSGZ1_0416.
- H2O + ATP + L-glutamine zwitterion + L-aspartate(1-) ⇌ H(+) + diphosphate(3-) + AMP + L-asparagine zwitterion + L-glutamate in the intracellular. L-aspartate:L-glutamine amido-ligase (AMP-forming) (EC 6.3.5.4), encoded by SSGZ1_0312 or SSGZ1_0416.
- pyruvate + L-glutamate ⇌ 2-oxoglutarate + L-alanine zwitterion in the intracellular. L-Alanine:2-oxoglutarate aminotransferase (EC 2.6.1.2), encoded by SSGZ1_0316.
- H2O + NADP(+) + L-glutamate ⇌ H(+) + NH4(+) + 2-oxoglutarate + NADPH in the intracellular. L-Glutamate:NADP+ oxidoreductase (deaminating) (EC 1.4.1.13, 1.4.1.2, 1.4.1.3, 1.4.1.4), encoded by SSGZ1_0228.
- H2O + NAD(+) + L-glutamate ⇌ H(+) + NADH(2-) + NH4(+) + 2-oxoglutarate in the intracellular. L-glutamate:NAD+ oxidoreductase (deaminating) (EC 1.4.1.2, 1.4.1.3, 1.4.1.4), encoded by SSGZ1_0228.
- H(+) + NADH(2-) + 2-oxoglutarate + L-glutamine zwitterion ⇌ NAD(+) + 2 L-glutamate in the intracellular. L-glutamate:NAD+ oxidoreductase (transaminating) (EC 1.4.1.14), encoded by SSGZ1_0228.
- H(+) + L-glutamine zwitterion + ADP + phosphate ⇌ NH4(+) + ATP + L-glutamate in the intracellular. L-Glutamate:ammonia ligase (ADP-forming) (EC 6.3.1.2), encoded by SSGZ1_0149.
- L-glutamine zwitterion + beta-D-fructofuranose 6-phosphate(2-) ⇌ 2-ammonio-2-deoxy-D-glucopyranose 6-phosphate(1-) + L-glutamate in the intracellular. L-glutamine:D-fructose-6-phosphate isomerase (deaminating) (EC 2.6.1.16), encoded by SSGZ1_0540 or SSGZ1_0625.
- H2O + L-glutamine zwitterion ⇌ NH4(+) + L-glutamate in the intracellular. L-Glutamine amidohydrolase (EC 1.4.1.13, 1.4.7.1, 3.5.1.2, 3.5.1.38, 4.3.3.6, 6.3.5.4, 6.3.5.5), encoded by SSGZ1_0149.
- H(+) + 2-oxoglutarate + L-glutamine zwitterion + NADPH ⇌ NADP(+) + 2 L-glutamate in the intracellular. L-Glutamate:NADP+ oxidoreductase (transaminating) (EC 1.4.1.13), encoded by SSGZ1_0228.
- oxaloacetate + L-glutamate ⇌ 2-oxoglutarate + L-aspartate(1-) in the intracellular. L-Aspartate:2-oxoglutarate aminotransferase (EC 2.6.1.1), encoded by SSGZ1_0316.
- H(+) + diphosphate(3-) + AMP + (N(omega)-L-arginino)succinate(1-) ⇌ L-citrulline zwitterion + ATP + L-aspartate(1-) in the intracellular. L-Citrulline:L-aspartate ligase (AMP-forming) (EC 6.3.4.5), encoded by SSGZ1_1832.
- pyruvate + L-aspartate(1-) ⇌ L-alanine zwitterion + oxaloacetate in the intracellular. L-alanine:oxaloacetate aminotransferase (EC 2.6.1.12), encoded by SSGZ1_0316.
- pyruvate + glycine ⇌ L-alanine zwitterion + glyoxylate in the intracellular. L-Alanine:glyoxylate aminotransferase (EC 2.6.1.44), encoded by SSGZ1_0316.
- H2O + L-alanine zwitterion + NAD(+) ⇌ H(+) + NADH(2-) + NH4(+) + pyruvate in the intracellular. L-Alanine:NAD+ oxidoreductase (deaminating) (EC 1.4.1.1), encoded by SSGZ1_0316.
- 3 H(+) + carbamoyl phosphate(2-) + 2 ADP + phosphate ⇌ CO(2) + NH4(+) + H2O + 2 ATP in the intracellular. Carbon-dioxide:ammonia ligase (ADP-forming,carbamate-phosphorylating) (EC 6.3.4.16), encoded by SSGZ1_0618.
- L-argininium(1+) + fumarate(2-) ⇌ (N(omega)-L-arginino)succinate(1-) in the intracellular. 2-(Nomega-L-arginino)succinate arginine-lyase (fumarate-forming) (EC 4.3.2.1), encoded by SSGZ1_1831.